One subsystem of Generated by homology with MetaCyc database (JunGeng/Microbiota-D3), a genome-scale metabolic model of Oribacterium sinus F0268: 3 reactions and 4 genes.

reaction | equation | compartment | EC | gene rule | PMID
ADP-glucose pyrophosphorylase;glucose 1-phosphate adenylyltransferase;glucose-1-phosphate adenylyltransferase | ATP + alpha-D-glucopyranose 1-phosphate + H+ => ADP-alpha-D-glucose + diphosphate | system | 2.7.7.27 | glgD or WP_040648599.1 | -
phosphoglucomutase;alpha-phosphoglucomutase | alpha-D-glucopyranose 1-phosphate <=> D-glucose-6-phosphate | system | 5.4.2.2 | WP_007158080.1 | -
phosphohexose isomerase;phosphoglucose isomerase;glucose-6-phosphate isomerase;Glucose-6-phosphate isomerase;glucose 6-phosphate isomerase | D-glucose-6-phosphate <=> beta-D-fructofuranose 6-phosphate | system | 5.3.1.9 | WP_007156451.1 | -

Genes: glgD, WP_040648599.1, WP_007158080.1, WP_007156451.1

Subsystem: starch biosynthesis